Flavonoid, isoflavonoid, and polyphenol metabolism in Streptococcus mutans TCI 222
Subsystem of AGORA2 Streptococcus mutans TCI 222, a genome-scale metabolic model of Streptococcus mutans TCI 222, version 2.01. It holds 15 reactions and 13 genes.

- S-Adenosyl-L-methionine + zymosterol <=> S-Adenosyl-L-homocysteine + Fecosterol + H+ in the cytosol. S-Adenosyl-L-methionine:zymosterol C-methyltransferase, encoded by KA9_RS0104160 or WP_002273855.1.
- S-Adenosyl-L-methionine + Cycloartenol <=> 24-Methylenecycloartanol + S-Adenosyl-L-homocysteine + H+ in the cytosol. S-Adenosyl-L-methionine: Cycloartenol Methyltransferase, encoded by KA9_RS0104160 or WP_002273855.1.
- Caffeoyl-CoA + Pelargonidin 3,5-di-beta-D-glucoside <=> CoA + H+ + Pelargonidin 3-glucoside 5-caffeoylglucoside in the cytosol. hydroxycinnamoyl-CoA:anthocyanidin 3,5-diglucoside 5-O-glucoside-6-O-hydroxycinnamoyltransferase, encoded by KA9_RS0107205.
- Caffeoyl-CoA + Delphinidin 3,5-diglucoside <=> CoA + Delphinidin 3-glucoside 5-caffoyl-glucoside + H+ in the cytosol. hydroxycinnamoyl-CoA:anthocyanidin 3,5-diglucoside 5-O-glucoside-6-O-hydroxycinnamoyltransferase, encoded by KA9_RS0107205.
- 4-coumaroyl-CoA(4-) + Pelargonidin 3,5-di-beta-D-glucoside <=> Pelargonidin 3-O-beta-D-glucoside 5-O-(6-coumaroyl-beta-D-glucoside) + CoA in the cytosol. hydroxycinnamoyl-CoA:anthocyanidin 3,5-diglucoside 5-O-glucoside-6-O-hydroxycinnamoyltransferase, encoded by KA9_RS0107205.
- 4-coumaroyl-CoA(4-) + Delphinidin 3,5-diglucoside <=> Delphinidin 3-O-beta-D-glucoside 5-O-(6-coumaroyl-beta-D-glucoside) + CoA in the cytosol. hydroxycinnamoyl-CoA:anthocyanidin 3,5-diglucoside 5-O-glucoside-6-O-hydroxycinnamoyltransferase, encoded by KA9_RS0107205.
- Caffeoyl-CoA + Cyanin <=> Cyanidin 3-glucoside 5-caffeoylglucoside + CoA + H+ in the cytosol. hydroxycinnamoyl-CoA:anthocyanidin 3,5-diglucoside 5-O-glucoside-6-O-hydroxycinnamoyltransferase, encoded by KA9_RS0107205.
- 4-coumaroyl-CoA(4-) + Cyanin <=> Cyanidin 3-O-beta-D-glucoside 5-O-(6-coumaroyl-beta-D-glucoside) + CoA in the cytosol. hydroxycinnamoyl-CoA:anthocyanidin 3,5-diglucoside 5-O-glucoside-6-O-hydroxycinnamoyltransferase, encoded by KA9_RS0107205.
- NAD+ + (R)-Mandelate <=> Benzoylformate + H+ + NADH in the cytosol. (R)-mandelate:NAD+ 2-oxidoreductase, encoded by I6L88_RS04405 or KA9_RS0104355.
- H2O + NAD+ + (R)-(+)-Citronellal <=> Citronellate + 2 H+ + NADH in the cytosol. (R)-(+)-Citronellal:NAD+ Oxidoreductase, encoded by KA9_RS0104355 or I6L88_RS04405.
- H2O + NAD+ + (S)-3,7-Dimethyloct-6-enal <=> Citronellate + 2 H+ + NADH in the cytosol. (S)-(-)-Citronellal:NAD+ Oxidoreductase, encoded by KA9_RS0104355 or I6L88_RS04405.
- NADP+ + Thiomorpholine 3-carboxylate <=> 3,4-Dehydrothiomorpholine-3-carboxylate + H+ + NADPH in the cytosol. thiomorpholine-3-carboxylate:NADP+ 5,6-oxidoreductase, encoded by I6L88_RS09460 or I6L88_RS03975 or I6L88_RS03970.
- NAD+ + Thiomorpholine 3-carboxylate <=> 3,4-Dehydrothiomorpholine-3-carboxylate + H+ + NADH in the cytosol. thiomorpholine-3-carboxylate:NAD+ 5,6-oxidoreductase, encoded by I6L88_RS03975 or I6L88_RS09460 or I6L88_RS03970.
- Violaxanthin <=> Neoxanthin in the cytosol. violaxanthin-neoxanthin isomerase (epoxide-opening), encoded by WP_019317698.1 or WP_019317648.1 or WP_002263410.1 or KA9_RS0102650 or WP_019317699.1.
- 9-cis-Neoxanthin <=> 9-cis-Violaxanthin in the cytosol. violaxanthin-neoxanthin isomerase (epoxide-opening), encoded by WP_019317698.1 or KA9_RS0102650 or WP_019317699.1 or WP_019317648.1 or WP_002263410.1.